AAA028I14Balanced (celawson87/reverseEcology): Histidine Biosynthesis
Organism: an organism or community that the file does not name
5 reactions and 5 genes.

1. L-Histidinol:NAD+ oxidoreductase, EC 1.1.1.23
   NAD + L-Histidinol <-> H+ + NADH + L-Histidinal  (cytoplasm)
   Genes: kb|g.236166.CDS.604

2. L-Histidinal:NAD+ oxidoreductase, EC 1.1.1.23
   H2O + NAD + L-Histidinal -> 2 H+ + NADH + L-Histidine  (cytoplasm)
   Genes: kb|g.236166.CDS.604

3. D-erythro-1-(Imidazol-4-yl)glycerol 3-phosphate hydro-lyase, EC 4.2.1.19
   D-erythro-imidazol-glycerol-phosphate -> H2O + imidazole acetol-phosphate  (cytoplasm)
   Genes: kb|g.236166.CDS.308

4. 1-(5-Phospho-D-ribosyl)-ATP:pyrophosphate phosphoribosyl-transferase, EC 2.4.2.17
   PPi + Phosphoribosyl-ATP -> ATP + PRPP  (cytoplasm)
   Genes: kb|g.236166.CDS.438

5. Imidazole-glycerol-3-phosphate synthase, EC 2.4.2.-, 4.1.3.-, 4.3.2.10
   H+ + L-Glutamate + D-erythro-imidazol-glycerol-phosphate + AICAR -> L-Glutamine + phosphoribulosylformimino-AICAR-phosphate  (cytoplasm)
   Genes: kb|g.236166.CDS.305 and kb|g.236166.CDS.307